One subsystem of 259.5 (emmamglass/ProbioticsAndWomensHealth), a genome-scale metabolic model of Sphingobacterium thalpophilum: 3 reactions and 11 genes.
The model file names no subsystems; reactions are grouped by the subsystem or pathway that their identifiers have in BiGG, VMH, KEGG or MetaCyc, so a group may be only a fragment of its pathway.
Gene identifiers with a prefix, such as stha:NCTC11429_01394, appear to be sequence matches in KEGG and can belong to other species.

1. Retinol Dehydrogenase, EC 1.1.1.1, 1.1.1.105
   Retinol + NAD <=> Retinal + NADH + H+  (cytosol)
   Genes: stha:NCTC11429_01394 or hya:HY04AAS1_1631 or stha:NCTC11429_02458 or bpe:BP0777 or pek:FFJ24_001340 or mch:Mchl_3368 or ncl:C5F47_08205 or bcf:bcf_17305 or btk:BT9727_0165

2. Retinol: Nadp+ Oxidoreductase, EC 1.1.1.-, 1.1.1.300
   NADP + Retinol <=> NADPH + H+ + Retinal  (cytosol)
   Genes: nvn:NVIE_020260 or psyt:DSAG12_00161

3. rxn11894, EC 1.1.1.-
   9-cis-Retinol + NADP <=> 9-cis-Retinal + NADPH + H+  (cytosol)
   Genes: nvn:NVIE_020260 or psyt:DSAG12_00161

Subsystem: Retinol metabolism